One subsystem of Neurona_GABA_Angarita2024 (gibbslab/GSMs), a genome-scale metabolic model of Homo sapiens: 34 reactions and 23 genes.

1. Postulated Transport Reaction, EC 6.2.1.3
   FADH2 [mitochondrion] + FAD [cytosol] -> FAD [mitochondrion] + FADH2 [cytosol]
   Evidence: PMID 8584017

2. RE0936
   H2O + Beta-Casomorphin <-> L-Isoleucine + Beta-Casomorphin (1-6)  (extracellular space)
   Genes: ACE2
   Evidence: PMID 10969042, 11815627

3. RE0937, EC 3.1.6.2
   H2O + Neocasomorphin <-> L-Isoleucine + Neocasomorphin (1-5)  (extracellular space)
   Genes: ACE2
   Evidence: PMID 10969042, 11815627

4. 2',3'-Cyclic-Nucleotide 3'-Phosphodiesterase, EC 3.1.4.37
   H2O + 2,3-Cyclic Uridine-5'-Monophosphate <-> H+ + 3-Uridine-5'-Monophosphate  (extracellular space)
   Genes: CNP
   Evidence: PMID 12225906

5. Chymase, EC 3.4.21.39
   2 H2O + Kinetensin <-> L-Leucine + L-Phenylalanine + Kinetensin 1-7  (extracellular space)
   Genes: CMA1
   Evidence: PMID 1800960

6. Carboxypeptidase A, EC 3.4.17.1
   H2O + Kinetensin <-> L-Leucine + Kinetensin 1-8  (extracellular space)
   Genes: CPA1 or CPA2 or CPA6 or CPA5
   Evidence: PMID 1800960

7. Carboxypeptidase A, EC 3.4.17.1
   H2O + Neuromedin N <-> L-Leucine + Neuromedin N (1-4)  (extracellular space)
   Genes: CPA1 or CPA2 or CPA6 or CPA5
   Evidence: PMID 1309362

8. Tryptase, EC 3.4.21.59
   2 H2O + Kinetensin <-> L-Leucine + Kinetensin 1-3 + Kinetensin 4-8  (extracellular space)
   Genes: TPSAB1 or TPSB2 or TPSD1
   Evidence: PMID 1800960

9. Peptidyl-Dipeptidase A, EC 3.4.15.1
   H2O + N-Acetyl-Seryl-Aspartyl-Lysyl-Proline <-> N-Acetyl-Seryl-Aspartate + Lysyl-Proline  (extracellular space)
   Genes: ACE or ACE2
   Evidence: PMID 11244003

10. Peroxidase, EC 1.11.1.7
   H+ + Chloride + Hydrogen Peroxide <-> H2O + Hypochlorous Acid  (extracellular space)
   Genes: LPO
   Evidence: PMID 10753880

11. Peroxidase, EC 1.11.1.7
   H+ + Hypochlorous Acid + Nitrite <-> H2O + Nitryl Chloride  (extracellular space)
   Genes: LPO
   Evidence: PMID 9450756

12. NADPH:Quinone Reductase, EC 1.6.5.5
   H+ + NADPH + Dopaminochrome <-> NADP+ + Leukoaminochrome  (cytosol)
   Evidence: PMID 9164836

13. Beta-Glucuronidase, EC 3.2.1.31
   H2O + Gama-Cehc-Glucuronide <-> H+ + D-Glucuronate + Gama-Carboxyethyl-Hydroxychroman  (extracellular space)
   Genes: KL
   Evidence: PMID 10191290

14. Band Membrane Protein-Methyltransferase
   S-Adenosyl-L-Methionine + Band Membrane Protein (Universal, Erythrocyte --> 2.1,3,4.1) <-> H+ + S-Adenosyl-L-Homocysteine + Band Membrane Protein (Methylated, Universal, Erythrocyte -> 2.1,3,4.1)  (cytosol)
   Evidence: PMID 21749716
   Note: taken from RBC model

15. D-Glyceraldehyde:NAD+ Oxidoreductase Ec:1.2.1.3
   H2O + NAD+ + D-Glyceraldehyde <-> 2 H+ + NADH + D-Glycerate  (cytosol)
   Genes: ALDH3A2 or ALDH2 or ALDH1B1 or ALDH9A1 or ALDH7A1
   Evidence: PMID 12705826, 170276, 6189823, 6285247, 8155713

16. HMR 9561
   H2O + Retinyl Palmitate -> Hexadecanoate (N-C16:0) + Retinol  (extracellular space)
   Genes: CLPS
   Evidence: PMID 10769148, 8017323

17. Sterol O-Acyltransferase, EC 2.3.1.26
   Cholesterol + Linoleic Coenzyme A -> CoA + Cholest-5-En-3Beta-Yl (9Z,12Z-Octadecadienoate)  (endoplasmic reticulum)
   Genes: SOAT1 or SOAT2
   Evidence: PMID 2760547, 7822296, 9242919

18. Sterol Esterase, EC 3.1.1.13
   H2O + Cholest-5-En-3Beta-Yl (9Z,12Z-Octadecadienoate) -> H+ + Cholesterol + Linoleate  (endoplasmic reticulum)
   Genes: LIPA or CEL
   Evidence: PMID 11230747, 8112342

19. RE2848, EC 3.5.1.15
   5 H+ + 5 Superoxide + 3 Cervonic Acid, C22:6 N-3 <-> 4 H2O + 3 11-Peroxy-Docosahexaenoate  (cytosol)
   Evidence: PMID 10694406

20. HMR_1406, EC 1.14.99.1
   H+ + 11-Peroxy-Docosahexaenoate <-> Superoxide + Cervonic Acid, C22:6 N-3  (cytosol)
   Evidence: PMID 10694406

21. RE2849, EC 3.1.2.2
   5 H+ + 5 Superoxide + 3 Cervonic Acid, C22:6 N-3 <-> 4 H2O + 3 7-Peroxy-Docosahexaenoate  (cytosol)
   Evidence: PMID 10694406

22. HMR_1403, EC 1.13.11.33
   H+ + 7-Peroxy-Docosahexaenoate <-> Superoxide + Cervonic Acid, C22:6 N-3  (cytosol)
   Evidence: PMID 10694406

23. RE2850, EC 3.1.2.2
   5 H+ + 5 Superoxide + 3 Cervonic Acid, C22:6 N-3 <-> 4 H2O + 3 14-Peroxy-Docosahexaenoate  (cytosol)
   Evidence: PMID 10694406

24. HMR_1407, EC 1.14.99.1
   H+ + 14-Peroxy-Docosahexaenoate <-> Superoxide + Cervonic Acid, C22:6 N-3  (cytosol)
   Evidence: PMID 10694406

25. RE2851, EC 3.1.2.2
   5 H+ + 5 Superoxide + 3 Cervonic Acid, C22:6 N-3 <-> 4 H2O + 3 17-Peroxy-Docosahexaenoate  (cytosol)
   Evidence: PMID 10694406

26. HMR_1409
   H+ + 17-Peroxy-Docosahexaenoate <-> Superoxide + Cervonic Acid, C22:6 N-3  (cytosol)
   Evidence: PMID 10694406

27. RE2852C
   5 H+ + 5 Superoxide + 3 Cervonic Acid, C22:6 N-3 <-> 4 H2O + 3 10-Peroxy-Docosahexaenoate  (cytosol)
   Evidence: PMID 10694406

28. HMR_1405, EC 1.14.99.1
   H+ + 10-Peroxy-Docosahexaenoate <-> Superoxide + Cervonic Acid, C22:6 N-3  (cytosol)
   Evidence: PMID 10694406

29. RE2853
   5 H+ + 5 Superoxide + 3 Cervonic Acid, C22:6 N-3 <-> 4 H2O + 3 16-Peroxy-Docosahexaenoate  (cytosol)
   Evidence: PMID 10694406

30. HMR_1408
   H+ + 16-Peroxy-Docosahexaenoate <-> Superoxide + Cervonic Acid, C22:6 N-3  (cytosol)
   Evidence: PMID 10694406

31. RE2854
   5 H+ + 5 Superoxide + 3 Cervonic Acid, C22:6 N-3 <-> 4 H2O + 3 8-Peroxy-Docosahexaenoate  (cytosol)
   Evidence: PMID 10694406

32. HMR_1404, EC 1.14.99.1
   H+ + 8-Peroxy-Docosahexaenoate <-> Superoxide + Cervonic Acid, C22:6 N-3  (cytosol)
   Evidence: PMID 10694406

Boundary reactions, extracellular space, both ways: (12S)-12-hydroxyheptadeca-5,8,10-trienoic acid (12S-HHT); 5-S-Cysteinylglycine Dopa.

Subsystem: Miscellaneous